One subsystem of blankName (saracardoso/Metabolic_Models), a genome-scale metabolic model of Homo sapiens: 30 reactions and 6 genes.

- acetyl-[ACP] + H+ + malonyl-[ACP] -> [ACP] + acetoacetyl-[ACP] + CO2 in the cytosol. MAR02152 (EC 2.3.1.85, 2.3.1.179), encoded by OXSM or FASN. PMID 11750882, 4452359, 6137188, 7567999, 7834997, 8962082. KEGG R04355; MetaNetX MNXR100912.
- acetoacetyl-[ACP] + H+ + NADPH -> (R)-3-hydroxybutanoyl-[ACP] + NADP+ in the cytosol. MAR02153 (EC 2.3.1.85, 2.3.1.86, 1.1.1.100), encoded by FASN. PMID 11750882, 4452359, 6137188, 7567999, 7834997, 8962082. KEGG R04533; MetaNetX MNXR94951.
- (R)-3-hydroxybutanoyl-[ACP] -> but-2-enoyl-[ACP] + H2O in the cytosol. MAR02154 (EC 2.3.1.85, 4.2.1.59), encoded by FASN. PMID 6137188, 8962082. KEGG R04428; MetaNetX MNXR94886.
- but-2-enoyl-[ACP] + H+ + NADPH -> butyryl-[ACP] + NADP+ in the cytosol. MAR02155 (EC 2.1.3.85, 1.3.1.39), encoded by PECR or MECR or FASN. KEGG R04430; MetaNetX MNXR108884.
- butyryl-[ACP] + H+ + malonyl-[ACP] -> [ACP] + 3-oxohexanoyl-[ACP] + CO2 in the cytosol. MAR02156 (EC 2.3.1.85, 2.3.1.41, 2.3.1.179), encoded by OXSM or FASN. PMID 11750882, 4452359, 6137188, 7567999, 7834997, 8962082. KEGG R04952; MetaNetX MNXR109245.
- 3-oxohexanoyl-[ACP] + H+ + NADPH -> D-3-hydroxyhexanoyl-[ACP] + NADP+ in the cytosol. MAR02157 (EC 2.3.1.85, 2.3.1.86, 1.1.1.100), encoded by FASN. PMID 11750882, 4452359, 6137188, 7567999, 7834997, 8962082. KEGG R04953; MetaNetX MNXR94952.
- D-3-hydroxyhexanoyl-[ACP] -> (2E)-hexenoyl-[ACP] + H2O in the cytosol. MAR02158 (EC 2.3.1.85, 4.2.1.59), encoded by FASN. PMID 7567999. KEGG R04954; MetaNetX MNXR94887.
- (2E)-hexenoyl-[ACP] + H+ + NADPH -> hexanoyl-[ACP] + NADP+ in the cytosol. MAR02159 (EC 2.3.1.85, 1.3.1.39), encoded by FASN. PMID 7567999. Rhea 41833, 41832; KEGG R04956; MetaNetX MNXR109247.
- H+ + hexanoyl-[ACP] + malonyl-[ACP] -> [ACP] + 3-oxooctanoyl-[ACP] + CO2 in the cytosol. MAR02160 (EC 2.3.1.85, 2.3.1.41, 2.3.1.179), encoded by OXSM or FASN. PMID 11750882, 4452359, 6137188, 7567999, 7834997, 8962082. KEGG R04957; MetaNetX MNXR109248.
- 3-oxooctanoyl-[ACP] + H+ + NADPH -> (R)-3-hydroxyoctanoyl-[ACP] + NADP+ in the cytosol. MAR02161 (EC 2.3.1.85, 2.3.1.86, 1.1.1.100), encoded by FASN. PMID 11750882, 4452359, 6137188, 7567999, 7834997, 8962082. KEGG R04536; MetaNetX MNXR94953.
- (R)-3-hydroxyoctanoyl-[ACP] -> (2E)-octenoyl-[ACP] + H2O in the cytosol. MAR02162 (EC 2.3.1.85, 4.2.1.59), encoded by FASN. PMID 7567999. KEGG R04537; MetaNetX MNXR94888.
- (2E)-octenoyl-[ACP] + H+ + NADPH -> NADP+ + octanoyl-[ACP] in the cytosol. MAR02163 (EC 2.3.1.85, 1.3.1.39), encoded by FASN. PMID 7567999. Rhea 41849, 41848; KEGG R04959; MetaNetX MNXR109250.
- H+ + malonyl-[ACP] + octanoyl-[ACP] -> [ACP] + 3-oxodecanoyl-[ACP] + CO2 in the cytosol. MAR02164 (EC 2.3.1.85, 2.3.1.41, 2.3.1.179), encoded by OXSM or FASN. PMID 11750882, 4452359, 6137188, 7567999, 7834997, 8962082. KEGG R04960; MetaNetX MNXR109251.
- 3-oxodecanoyl-[ACP] + H+ + NADPH -> (R)-3-hydroxydecanoyl-[ACP] + NADP+ in the cytosol. MAR02165 (EC 2.3.1.85, 2.3.1.86, 1.1.1.100), encoded by FASN. PMID 11750882, 4452359, 6137188, 7567999, 7834997, 8962082. KEGG R04534; MetaNetX MNXR94941.
- (R)-3-hydroxydecanoyl-[ACP] -> (2E)-decenoyl-[ACP] + H2O in the cytosol. MAR02166 (EC 2.3.1.85, 4.2.1.59), encoded by FASN. PMID 7567999. KEGG R04535; MetaNetX MNXR94876.
- (2E)-decenoyl-[ACP] + H+ + NADPH -> decanoyl-[ACP] + NADP+ in the cytosol. MAR02167 (EC 2.3.1.85, 1.3.1.39), encoded by FASN. PMID 7567999. Rhea 41865, 41864; KEGG R04962; MetaNetX MNXR109253.
- decanoyl-[ACP] + H+ + malonyl-[ACP] -> [ACP] + 3-oxododecanoyl-[ACP] + CO2 in the cytosol. MAR02168 (EC 2.3.1.85, 2.3.1.41, 2.3.1.179), encoded by OXSM or FASN. PMID 11750882, 4452359, 6137188, 7567999, 7834997, 8962082. KEGG R04963; MetaNetX MNXR109254.
- 3-oxododecanoyl-[ACP] + H+ + NADPH -> D-3-hydroxydodecanoyl-[ACP] + NADP+ in the cytosol. MAR02169 (EC 2.3.1.85, 2.3.1.86, 1.1.1.100), encoded by FASN. PMID 11750882, 4452359, 6137188, 7567999, 7834997, 8962082. KEGG R04964; MetaNetX MNXR94942.
- D-3-hydroxydodecanoyl-[ACP] -> (2E)-dodecenoyl-[ACP] + H2O in the cytosol. MAR02170 (EC 2.3.1.85, 4.2.1.59), encoded by FASN. PMID 7567999. KEGG R04965; MetaNetX MNXR94877.
- (2E)-dodecenoyl-[ACP] + H+ + NADPH -> dodecanoyl-[ACP] + NADP+ in the cytosol. MAR02171 (EC 2.3.1.85, 1.3.1.39), encoded by FASN. PMID 7567999. Rhea 41881, 41880; KEGG R04725; MetaNetX MNXR109081.
- dodecanoyl-[ACP] + H+ + malonyl-[ACP] -> [ACP] + 3-oxotetradecanoyl-[ACP] + CO2 in the cytosol. MAR02173 (EC 2.3.1.85, 2.3.1.41, 2.3.1.179), encoded by OXSM or FASN. PMID 11750882, 4452359, 6137188, 7567999, 7834997, 8962082. KEGG R04726; MetaNetX MNXR109082.
- 3-oxotetradecanoyl-[ACP] + H+ + NADPH -> HMA + NADP+ in the cytosol. MAR02174 (EC 2.3.1.85, 2.3.1.86, 1.1.1.100), encoded by FASN. PMID 11750882, 4452359, 6137188, 7567999, 7834997, 8962082. KEGG R04566; MetaNetX MNXR94944.
- HMA -> (2E)-tetradecenoyl-[ACP] + H2O in the cytosol. MAR02175 (EC 2.3.1.85, 4.2.1.59), encoded by FASN. PMID 7567999. KEGG R04568; MetaNetX MNXR94879.
- (2E)-tetradecenoyl-[ACP] + H+ + NADPH -> NADP+ + tetradecanoyl-[ACP] in the cytosol. MAR02176 (EC 2.3.1.85, 1.3.1.39), encoded by FASN. PMID 7567999. Rhea 41897, 41896; KEGG R04967; MetaNetX MNXR109256.
- H+ + malonyl-[ACP] + tetradecanoyl-[ACP] -> [ACP] + 3-oxohexadecanoyl-[ACP] + CO2 in the cytosol. MAR02178 (EC 2.3.1.85, 2.3.1.41, 2.3.1.179), encoded by OXSM or FASN. PMID 11750882, 4452359, 6137188, 7567999, 7834997, 8962082. KEGG R04968; MetaNetX MNXR109257.
- 3-oxohexadecanoyl-[ACP] + H+ + NADPH -> (R)-3-hydroxypalmitoyl-[ACP] + NADP+ in the cytosol. MAR02179 (EC 2.3.1.85, 2.3.1.86, 1.1.1.100), encoded by FASN. PMID 11750882, 4452359, 6137188, 7567999, 7834997, 8962082. KEGG R04543; MetaNetX MNXR94946.
- (R)-3-hydroxypalmitoyl-[ACP] -> (2E)-hexadecenoyl-[ACP] + H2O in the cytosol. MAR02180 (EC 2.3.1.85, 4.2.1.59), encoded by FASN. PMID 7567999. KEGG R04544; MetaNetX MNXR94881.
- (2E)-hexadecenoyl-[ACP] + H+ + NADPH -> hexadecanoyl-[ACP] + NADP+ in the cytosol. MAR02181 (EC 2.3.1.85, 1.3.1.39), encoded by FASN. PMID 7567999. Rhea 41913, 41912; KEGG R04970; MetaNetX MNXR109259.
- acetyl-CoA + ATP + HCO3- -> ADP + H+ + malonyl-CoA + Pi in the cytosol. MAR04156 (EC 6.4.1.2), encoded by ACACB or ACACA. PMID 7732023, 16854592, 18455495, 10677481, 16721829, 17126822, 235695, 24055, 6116153, 6116159, 6116163, 6138355, 7732023, 9099716. Rhea 11309, 11308; KEGG R00742; MetaNetX MNXR95219.
- acetyl-CoA + ATP + HCO3- -> ADP + H+ + malonyl-CoA + Pi in the mitochondria. MAR04295 (EC 6.4.1.2), encoded by ACACB. PMID 10677481, 16721829, 17126822, 235695, 24055, 6116153, 6116159, 6116163, 6138355, 7732023, 9099716. Rhea 11309, 11308; KEGG R00742; MetaNetX MNXR95219.

Subsystem: Fatty acid biosynthesis (even-chain)